Carbon fixation in photosynthetic organisms in Achromobacter
Subsystem of Bordetella_SEED_model (cristalzucsd/Achromobacter_xylosoxidans), a genome-scale metabolic model of Achromobacter. It holds 4 reactions and 7 genes.
The model file names no subsystems; reactions are grouped by the subsystem or pathway that their identifiers have in BiGG, VMH, KEGG or MetaCyc, so a group may be only a fragment of its pathway.

1. Sedoheptulose 1 7 bisphosphate D glyceraldehyde 3 phosphate lyase (R_rxn01334_c0), EC 4.1.2.-, 4.1.2.13
   Sedoheptulose 1,7-bisphosphate ⇌ Glycerone-phosphate + D-Erythrose4-phosphate  (cytosol_0)
   Genes: fig or 222.273.peg.4860
   Note: PROTEIN_ASSOCIATION:fig|222.273.peg.4860

2. D Fructose 6 phosphate D glyceraldehyde 3 phosphate glycolaldehyde transferase (R_rxn00785_c0), EC 2.2.1.1
   Glyceraldehyde3-phosphate + D-fructose-6-phosphate ⇌ D-Xylulose5-phosphate + D-Erythrose4-phosphate  (cytosol_0)
   Genes: fig or 222.273.peg.4914 or fig or 222.273.peg.4279 or fig or 222.273.peg.4280
   Note: PROTEIN_ASSOCIATION:(fig|222.273.peg.4914 or fig|222.273.peg.4279 or fig|222.273.peg.4280)

3. Sedoheptulose 1 7 bisphosphate 1 phosphohydrolase (R_rxn01345_c0), EC 3.1.3.11, 3.1.3.37
   H2O + Sedoheptulose 1,7-bisphosphate → Phosphate + Sedoheptulose7-phosphate  (cytosol_0)
   Genes: fig or 222.273.peg.963
   Note: PROTEIN_ASSOCIATION:fig|222.273.peg.963

4. D fructose 6 phosphate D erythrose 4 phosphate lyase adding phosphate acetyl phosphate forming (R_rxn00548_c0), EC 4.1.2.22
   Phosphate + D-fructose-6-phosphate → H2O + D-Erythrose4-phosphate + Acetylphosphate  (cytosol_0)
   Genes: fig or 222.273.peg.2973
   Note: PROTEIN_ASSOCIATION:fig|222.273.peg.2973

Genes: fig, 222.273.peg.4860, 222.273.peg.963, 222.273.peg.2973, 222.273.peg.4914, 222.273.peg.4279, 222.273.peg.4280